AGORA 1.03 Escherichia hermannii NBRC 105704: Glycolysis/gluconeogenesis
Organism: Escherichia hermannii NBRC 105704
37 reactions and 54 genes.

1. 6-phospho-beta-glucosidase (6PHBG), EC 3.2.1.86
   H2O + Salicin 6-phosphate => 2-(Hydroxymethyl)phenol + D-Glucose 6-phosphate  (cytosol)
   Genes: g.24323.CDS.1471

2. alpha-D-Glucose 6-phosphate ketol-isomerase (G6PI), EC 5.1.3.15, 5.3.1.9
   D-Glucose 6-phosphate <=> beta-D-glucose 6-phosphate  (cytosol)
   Genes: g.24323.CDS.3360

3. beta-D-Glucose 6-phosphate ketol-isomerase (G6PI3), EC 5.3.1.9
   beta-D-glucose 6-phosphate <=> D-Fructose 6-phosphate  (cytosol)
   Genes: g.24323.CDS.3360

4. Phosphofructokinase (PFK), EC 2.7.1.11
   ATP + D-Fructose 6-phosphate => ADP + D-Fructose 1,6-bisphosphate + H+  (cytosol)
   Genes: 1115512.3.peg.2763 or 1115512.3.peg.71

5. Fructose-Bisphosphate Aldolase (FBA), EC 4.1.2.13
   D-Fructose 1,6-bisphosphate <=> Dihydroxyacetone phosphate + Glyceraldehyde 3-phosphate  (cytosol)
   Genes: 1115512.3.peg.1361 or 1115512.3.peg.2411 or 1115512.3.peg.552

6. Triose-Phosphate Isomerase (TPI), EC 5.3.1.1
   Dihydroxyacetone phosphate <=> Glyceraldehyde 3-phosphate  (cytosol)
   Genes: 1115512.3.peg.2771 or 1115512.3.peg.649

7. Glyceraldehyde-3-Phosphate Dehydrogenase (GAPD), EC 1.2.1.12, 1.2.1.59
   Glyceraldehyde 3-phosphate + NAD+ + phosphate <=> 3-Phospho-D-glyceroyl phosphate + H+ + NADH  (cytosol)
   Genes: 1115512.3.peg.105 or 1115512.3.peg.3051 or 1115512.3.peg.3052

8. Acylphosphatase (ACYP), EC 3.6.1.7
   3-Phospho-D-glyceroyl phosphate + H2O => 3-Phospho-D-glycerate + H+ + phosphate  (cytosol)
   Genes: g.24323.CDS.44

9. Phosphoglycerate Kinase (PGK), EC 2.7.2.3
   3-Phospho-D-glycerate + ATP <=> 3-Phospho-D-glyceroyl phosphate + ADP  (cytosol)
   Genes: 1115512.3.peg.1360

10. Diphosphoglyceromutase (DPGM), EC 5.4.2.4
   3-Phospho-D-glyceroyl phosphate <=> 2,3-bisphosphonato-D-glycerate(5-) + H+  (cytosol)
   Genes: g.24323.CDS.1708

11. Phosphoglycerate Mutase (PGM), EC 5.4.2.1, 5.4.2.11, 5.4.2.12
   D-Glycerate 2-phosphate <=> 3-Phospho-D-glycerate  (cytosol)
   Genes: 1115512.3.peg.1220 or 1115512.3.peg.1950 or 1115512.3.peg.2751 or 1115512.3.peg.3977

12. Fructose-Bisphosphatase (FBP), EC 3.1.3.11
   D-Fructose 1,6-bisphosphate + H2O => D-Fructose 6-phosphate + phosphate  (cytosol)
   Genes: 1115512.3.peg.1132 or 1115512.3.peg.1351 or 1115512.3.peg.2775

13. Glucose-6-Phosphate Isomerase (PGI), EC 5.3.1.9
   D-Glucose 6-phosphate <=> D-Fructose 6-phosphate  (cytosol)
   Genes: 1115512.3.peg.3891

14. phosphoglucomutase (PGMT2)
   beta D-Glucose 1-phosphate <=> beta-D-glucose 6-phosphate  (cytosol)
   Genes: g.24323.CDS.2014 or g.24323.CDS.2014

15. Phosphoglucomutase (PGMT), EC 5.4.2.2, 5.4.2.5, 5.4.2.8
   D-Glucose 1-phosphate <=> D-Glucose 6-phosphate  (cytosol)
   Genes: g.24323.CDS.2632 or g.24323.CDS.2014

16. Salicin 6 phosphate glucohydrolase (6PHBG2)
   H2O + Salicin 6-phosphate => 2-(Hydroxymethyl)phenol + beta-D-glucose 6-phosphate  (cytosol)
   Genes: g.24323.CDS.2677 or g.24323.CDS.1471 or g.24323.CDS.1471

17. Arbutin 6-phosphate glucohydrolase (AB6PGH), EC 3.2.1.86
   Arbutin 6-phosphate + H2O => D-Glucose 6-phosphate + Hydroquinone  (cytosol)
   Genes: g.24323.CDS.1471

18. Arbutin 6-phosphate glucohydrolase (AB6PGH2)
   Arbutin 6-phosphate + H2O => beta-D-glucose 6-phosphate + Hydroquinone  (cytosol)
   Genes: g.24323.CDS.2677 or g.24323.CDS.1471 or g.24323.CDS.1471

19. alcohol dehydrogenase (ethanol) (ALCD2x), EC 1.1.1.1, 1.1.1.71
   ethanol + NAD+ <=> acetaldehyde + H+ + NADH  (cytosol)
   Genes: (g.24323.CDS.1301 or g.24323.CDS.1253 or g.24323.CDS.3905 or g.24323.CDS.3192 or g.24323.CDS.2060 or g.24323.CDS.2109) or (g.24323.CDS.2109 or g.24323.CDS.1301 or g.24323.CDS.3905 or g.24323.CDS.1253 or g.24323.CDS.3192 or g.24323.CDS.2060)

20. Aldehyde Dehydrogenase (Acetaldehyde, NAD) (ALDD2x), EC 1.2.1.3, 1.2.1.5
   acetaldehyde + H2O + NAD+ => acetate + 2 H+ + NADH  (cytosol)
   Genes: g.24323.CDS.2224

21. Acetyl Coenzyme A Synthetase (ACS), EC 6.2.1.1
   acetate + ATP + CoA => Acetyl-CoA + AMP + Diphosphate  (cytosol)
   Genes: 1115512.3.peg.3954

22. pyruvate dehydrogenase (dihydrolipoamide) reversible (PDHbr), EC 2.3.1.12, 2.3.1.168
   S-Acetyldihydrolipoamide + CoA <=> Acetyl-CoA + dihydrolipoamide  (cytosol)
   Genes: g.24323.CDS.2128

23. Thiamin diphosphate carboxylase (THMPPC)
   acetaldehyde + Thiamine diphosphate <=> Hydroxy ethyl Thiamin diphosphate  (cytosol)
   Genes: g.24323.CDS.802 or g.24323.CDS.802

24. 6-phospho-beta-glucosidase (BGLA1)
   6-Phospho-beta-D-glucosyl-(1,4)-D-glucose + H2O => D-Glucose 6-phosphate + D-glucose  (cytosol)
   Genes: g.24323.CDS.1471 or g.24323.CDS.1471

25. aldose 1-epimerase (glucose), reversible (GALM1r)
   beta D-glucose <=> D-glucose  (cytosol)
   Genes: g.24323.CDS.3859 or g.24323.CDS.3322

26. Hexokinase (D-Glucose:ATP) (HEX1), EC 2.7.1.1, 2.7.1.2
   ATP + D-glucose => ADP + D-Glucose 6-phosphate + H+  (cytosol)
   Genes: 1115512.3.peg.1881 or 1115512.3.peg.2961 or 1115512.3.peg.789

27. Enolase (ENO), EC 4.2.1.11
   D-Glycerate 2-phosphate <=> H2O + Phosphoenolpyruvate  (cytosol)
   Genes: 1115512.3.peg.1474

28. Pyruvate Kinase (PYK), EC 2.7.1.40
   ADP + H+ + Phosphoenolpyruvate => ATP + pyruvate  (cytosol)
   Genes: g.24323.CDS.773 or g.24323.CDS.215

29. L-Lactate Dehydrogenase (LDH_L), EC 1.1.1.27
   (S)-lactate + NAD+ <=> H+ + NADH + pyruvate  (cytosol)
   Genes: g.24323.CDS.1544 or g.24323.CDS.1544

30. pyruvate dehydrogenase (lipoamide) (PDHa), EC 1.2.4.1
   H+ + lipoamide + pyruvate => S-Acetyldihydrolipoamide + CO2  (cytosol)

31. phosphoenolpyruvate synthase (PPS), EC 2.7.9.2
   ATP + H2O + pyruvate => AMP + 2 H+ + Phosphoenolpyruvate + phosphate  (cytosol)
   Genes: g.24323.CDS.959

32. fructose-1-phosphate kinase (FRUK), EC 2.7.1.56
   ATP + D-Fructose 1-phosphate => ADP + D-Fructose 1,6-bisphosphate + H+  (cytosol)
   Genes: 1115512.3.peg.596

33. Glucose-1-phosphatase, irreversible (G1PPi)
   D-Glucose 1-phosphate + H2O => D-glucose + phosphate  (cytosol)
   Genes: g.24323.CDS.53

34. glucose-1-phosphate adenylyltransferase (GLGC), EC 2.7.7.27
   ATP + D-Glucose 1-phosphate + H+ => ADP alpha-D-glucoside(2-) + Diphosphate  (cytosol)
   Genes: unknown gene and g.24323.CDS.2835

35. ATPD-glucose 6-phosphotransferase (HEXb)
   ATP + beta D-glucose => ADP + beta-D-glucose 6-phosphate + H+  (cytosol)
   Genes: g.24323.CDS.960

36. Phosphoenolpyruvate Carboxykinase (GTP) (PEPCK)
   GTP + Oxaloacetate => CO2 + GDP + Phosphoenolpyruvate  (cytosol)
   Genes: g.24323.CDS.2296

37. Phosphofructokinase (PFK_2), EC 2.7.1.11, 2.7.1.144, 2.7.1.56
   ATP + D-Tagatose 6-phosphate => ADP + H+ + D-Tagatose 1,6-biphosphate  (cytosol)
   Genes: (unknown gene and g.24323.CDS.481) or g.24323.CDS.2624 or g.24323.CDS.3664

Genes: g.24323.CDS.1471, g.24323.CDS.2677, 1115512.3.peg.3954, g.24323.CDS.44, g.24323.CDS.1301, g.24323.CDS.1253, g.24323.CDS.3905, g.24323.CDS.3192, g.24323.CDS.2060, g.24323.CDS.2109, g.24323.CDS.2224, g.24323.CDS.1708, 1115512.3.peg.1474, 1115512.3.peg.1361, 1115512.3.peg.2411, 1115512.3.peg.552, 1115512.3.peg.1132, 1115512.3.peg.1351, 1115512.3.peg.2775, 1115512.3.peg.596, g.24323.CDS.53, g.24323.CDS.3360, g.24323.CDS.3859, g.24323.CDS.3322, 1115512.3.peg.105, 1115512.3.peg.3051, 1115512.3.peg.3052, g.24323.CDS.2835, 1115512.3.peg.1881, 1115512.3.peg.2961, 1115512.3.peg.789, g.24323.CDS.960, g.24323.CDS.1544, g.24323.CDS.2128, g.24323.CDS.2296, 1115512.3.peg.2763, 1115512.3.peg.71, g.24323.CDS.481, g.24323.CDS.2624, g.24323.CDS.3664, 1115512.3.peg.3891, 1115512.3.peg.1360, 1115512.3.peg.1220, 1115512.3.peg.1950, 1115512.3.peg.2751, 1115512.3.peg.3977, g.24323.CDS.2632, g.24323.CDS.2014, g.24323.CDS.959, g.24323.CDS.773, g.24323.CDS.215, g.24323.CDS.802, 1115512.3.peg.2771, 1115512.3.peg.649